One subsystem of Generated by homology with MetaCyc database (JunGeng/Microbiota-D3), a genome-scale metabolic model of Bifidobacterium longum NCC2705: 4 reactions and 7 genes.

- ATP + D-Glucose -> ADP + D-glucose-6-phosphate + H+ in the system. glucokinase;alpha-D-glucopyranose 6-kinase;ATP:D-glucose 6-phosphotransferase;hexokinase (EC 2.7.1.1, 2.7.1.2), encoded by NP_696504.1 or NP_696505.1 or NP_696841.1 or NP_696843.1. Rhea 17825; KEGG R01786, R00299.
- D-glucose-6-phosphate <-> beta-D-fructofuranose 6-phosphate in the system. phosphohexose isomerase;phosphoglucose isomerase;glucose-6-phosphate isomerase;Glucose-6-phosphate isomerase;glucose 6-phosphate isomerase (EC 5.3.1.9), encoded by NP_695484.1. Rhea 11819; KEGG R00771.
- beta-D-fructofuranose 6-phosphate + L-glutamine <-> D-Glucosamine phosphate + L-glutamate in the system. glutamine:fructose-6-phosphate amidotransferase;D-glucosamine-6-phosphate synthase;glutaminemdashfructose-6-phosphate transaminase;glucosamine:fructose-6-phosphate aminotransferase;L-glutaminemdashD-fructose-6-phosphate aminotransferase;glucosamine-fructose-6-phosphate aminotransferase (EC 2.6.1.16), encoded by NP_696344.1. Rhea 13237; KEGG R00768.
- N-acetyl-alpha-D-glucosamine 1-phosphate + H+ + UTP -> diphosphate + UDP-N-acetyl-alpha-D-glucosamine in the system. UDP-N-acetylglucosamine pyrophosphorylase;N-acetylglucosamine-1-phosphate uridylyltransferase;N-acetylglucosamine-1-phosphate uridyltransferase;UDP-N-acetylglucosamine diphosphorylase (EC 2.7.7.23), encoded by NP_696139.1. Rhea 13510; KEGG R00416.

Subsystem: UDP-N-acetyl-D-glucosamine biosynthesis II